2702.527 (emmamglass/bacterialvaginosis_interactions): genome-scale metabolic model of Gardnerella vaginalis
File 2702.527.sbml in the GitHub repository emmamglass/bacterialvaginosis_interactions.

The model has 783 reactions, 859 metabolites and 418 genes. Metabolites by compartment: cytosol 788, extracellular 71.
The model file names no subsystems; reactions are grouped by the subsystem or pathway that their identifiers have in BiGG, VMH, KEGG or MetaCyc, so a group may be only a fragment of its pathway.

Subsystems (reactions, genes):
- Reactions with no subsystem: 94, 48
- Exchange and demand reactions: 72, 0
- Transport: 65, 0
- Purine metabolism: 60, 53
- Pyrimidine metabolism: 36, 35
- Fatty acid biosynthesis: 33, 7
- Metabolism of xenobiotics by cytochrome P450: 20, 2
- Glycolysis / Gluconeogenesis: 18, 30
- Pentose phosphate pathway: 17, 24
- Cysteine and methionine metabolism: 15, 16
- Phenylalanine, tyrosine and tryptophan biosynthesis: 14, 14
- Arginine and proline metabolism: 14, 11
- One carbon pool by folate: 14, 9
- Amino sugar and nucleotide sugar metabolism: 13, 13
- Nicotinate and nicotinamide metabolism: 13, 14
- Starch and sucrose metabolism: 13, 18
- Biosynthesis of unsaturated fatty acids: 11, 3
- Glycine, serine and threonine metabolism: 11, 12
- Alanine, aspartate and glutamate metabolism: 9, 13
- Terpenoid backbone biosynthesis: 9, 7
- Pantothenate and CoA biosynthesis: 9, 6
- Peptidoglycan biosynthesis: 8, 6
- Folate biosynthesis: 8, 5
- Fructose and mannose metabolism: 7, 7
- Drug metabolism - other enzymes: 7, 6
- Ubiquinone and other terpenoid-quinone biosynthesis: 7, 4
- Pentose and glucuronate interconversions: 7, 7
- Glycerophospholipid metabolism: 7, 6
- Thiamine metabolism: 7, 6
- Porphyrin and chlorophyll metabolism: 7, 9
- Sphingolipid metabolism: 6, 7
- Galactose metabolism: 6, 17
- Streptomycin biosynthesis: 6, 10
- Phenylalanine metabolism: 6, 9
- Tyrosine metabolism: 5, 5
- Propanoate metabolism: 5, 6
- Selenocompound metabolism: 4, 11
- Primary bile acid biosynthesis: 4, 1
- Riboflavin metabolism: 4, 3
- Glycerolipid metabolism: 4, 6
- Valine, leucine and isoleucine degradation: 4, 3
- Aminobenzoate degradation: 4, 4
- Drug metabolism - cytochrome P450: 4, 2
- Pyruvate metabolism: 4, 4
- Glyoxylate and dicarboxylate metabolism: 3, 4
- Carbon fixation in photosynthetic organisms: 3, 4
- Methane metabolism: 3, 3
- D-Glutamine and D-glutamate metabolism: 3, 4
- Nitrogen metabolism: 3, 5
- Taurine and hypotaurine metabolism: 3, 2
- Lysine biosynthesis: 3, 5
- Vitamin B6 metabolism: 3, 2
- Valine, leucine and isoleucine biosynthesis: 3, 3
- Fatty acid elongation: 2, 2
- Cyanoamino acid metabolism: 2, 2
- D-Alanine metabolism: 2, 4
- Aminoacyl-tRNA biosynthesis: 2, 4
- Citrate cycle (TCA cycle): 2, 3
- Fatty Acid Degradation: 2, 3
- Chloroalkane and chloroalkene degradation: 2, 3
- Biotin metabolism: 2, 1
- Tryptophan metabolism: 2, 2
- Naphthalene degradation: 2, 2
- Butanoate metabolism: 2, 2
- Glutathione metabolism: 2, 1
- Inositol phosphate metabolism: 2, 1
- Carotenoid biosynthesis: 2, 0
- pyoverdine I biosynthesis: 2, 0
- archaetidylserine and archaetidylethanolamine biosynthesis: 2, 0
- hypotaurine degradation: 2, 0
- superpathway of seleno-compound metabolism: 1, 2
- Phenylpropanoid biosynthesis: 1, 2
- lactose degradation II: 1, 4
- Glycosphingolipid biosynthesis - ganglio series: 1, 4
- Synthesis and degradation of ketone bodies: 1, 1
- Ascorbate and aldarate metabolism: 1, 1
- glycerol degradation V: 1, 1
- Limonene and pinene degradation: 1, 1
- Caprolactam degradation: 1, 1
- Sulfur metabolism: 1, 1
- Histidine metabolism: 1, 1
- S-methyl-5'-thioadenosine degradation III: 1, 1
- Biosynthesis of ansamycins: 1, 2
- Styrene degradation: 1, 1
- ribose phosphorylation: 1, 1
- enterobacterial common antigen biosynthesis: 1, 1
- Steroid hormone biosynthesis: 1, 1
- molybdenum cofactor biosynthesis: 1, 2
- Retinol metabolism: 1, 1
- Butirosin and neomycin biosynthesis: 1, 1
- phenazine-1-carboxylate biosynthesis: 1, 1
- Chlorocyclohexane and chlorobenzene degradation: 1, 1
- cyanate degradation: 1, 1
- poly(ribitol phosphate) wall teichoic acid biosynthesis I (B. subtilis): 1, 0
- indole-3-acetate degradation: 1, 0
- L-methionine biosynthesis IV (archaea): 1, 0
- assimilatory sulfate reduction II: 1, 0
- cellulose degradation I (cellulosome): 1, 0
- superpathway of ergosterol biosynthesis I: 1, 0
- iron reduction and absorption: 1, 0
- hydrogen production I: 1, 0

Biomass reaction Biomass Reaction: 0.4 Protein biosynthesis + 0.15 RNA transcription + 0.05 DNA replication + 0.05 Lipid + 0.2 Cell Wall polymer + 0.2 Cofactor Pool + 20 H2O + 20 ATP => Biomass + 20 ADP + 20 Phosphate